One subsystem of Anaeromyxobacter_dehalogenans_2CP-C_SEED_model (yw595/SEED), a genome-scale metabolic model of Anaeromyxobacter dehalogenans: 4 reactions and 6 genes.

1. Acetyl-CoA:D-glucosamine-1-phosphate N-acetyltransferase, EC 2.3.1.4
   Acetyl-CoA + D-Glucosamine1-phosphate → CoA + H+ + N-Acetyl-D-glucosamine1-phosphate  (cytosol)
   Genes: peg.3944

2. UTP:N-acetyl-alpha-D-glucosamine-1-phosphate uridylyltransferase, EC 2.7.7.23
   UTP + N-Acetyl-D-glucosamine1-phosphate ⇌ PPi + UDP-N-acetylglucosamine  (cytosol)
   Genes: peg.3944

3. UDP-N-acetyl-D-glucosamine 2-epimerase, EC 5.1.3.14
   UDP-N-acetylglucosamine ⇌ UDP-N-acetyl-D-mannosamine  (cytosol)
   Genes: (peg.2763) or (peg.4162) or (peg.4265) or (peg.4287)

4. D-Glucosamine 1-phosphate 1,6-phosphomutase, EC 5.4.2.2
   D-Glucosamine1-phosphate ⇌ D-Glucosamine phosphate  (cytosol)
   Genes: peg.1494

Genes: peg.3944, peg.2763, peg.4162, peg.4265, peg.4287, peg.1494

Subsystem: Sialic Acid Metabolism